Pathway: Alanine, aspartate and glutamate metabolism - Shewanella baltica OS155
KEGG pathway sbl00250
Organism: Shewanella baltica OS155 (Prokaryotes > Bacteria > other Gammaproteobacteria > Shewanella)
The steps and any description are KEGG's general ones. This genome's genes are matched to them by orthology.
Class: Metabolism > Amino acid metabolism

GABA (gamma-Aminobutyrate) shunt (module M00027, partly present):
Step 1: L-Glutamate => 4-Aminobutanoate. Reaction R00261. No gene is listed for this step.
Step 2: 4-Aminobutanoate <=> Succinate semialdehyde. 4-Aminobutanoate + 2-Oxoglutarate <=> Succinate semialdehyde + L-Glutamate (R01648, EC 2.6.1.19). Catalysed by 4-aminobutyrate aminotransferase / (S)-3-amino-2-methylpropionate transaminase / 5-aminovalerate transaminase: Sbal_1114.
Step 3: Succinate semialdehyde => Succinate. Succinate semialdehyde + NAD+ + H2O <=> Succinate + NADH + H+ (R00713, EC 1.2.1.16). Catalysed by succinate-semialdehyde dehydrogenase / glutarate-semialdehyde dehydrogenase: Sbal_1113, Sbal_3357. Alternatively: Succinate semialdehyde + NADP+ + H2O <=> Succinate + NADPH + H+ (R00714, EC 1.2.1.16, 1.2.1.79). Catalysed by succinate-semialdehyde dehydrogenase / glutarate-semialdehyde dehydrogenase: Sbal_1113, Sbal_3357.

Further reactions:
- L-Glutamate <=> Ammonia + 2-Oxoglutarate. L-Glutamate + NAD+ + H2O <=> 2-Oxoglutarate + Ammonia + NADH + H+ (R00243, EC 1.4.1.2). Catalysed by glutamate dehydrogenase: Sbal_2440.
- L-Glutamate <=> Ammonia + 2-Oxoglutarate. L-Glutamate + NADP+ + H2O <=> 2-Oxoglutarate + Ammonia + NADPH + H+ (R00248, EC 1.4.1.13). Catalysed by glutamate synthase (NADPH) large chain: Sbal_1178; glutamate synthase (NADPH) small chain: Sbal_1177.
- L-Glutamine + 2-Oxoglutarate => L-Glutamate. 2 L-Glutamate + NADP+ <=> L-Glutamine + 2-Oxoglutarate + NADPH + H+ (R00114, EC 1.4.1.13). Catalysed by glutamate synthase (NADPH) large chain: Sbal_1178; glutamate synthase (NADPH) small chain: Sbal_1177.
- L-Glutamate => L-Glutamine. ATP + L-Glutamate + Ammonia <=> ADP + Orthophosphate + L-Glutamine (R00253, EC 6.3.1.2). Catalysed by glutamine synthetase: Sbal_0306, Sbal_1107, Sbal_2233, Sbal_4519.
- L-Glutamine => Ammonia + L-Glutamate. L-Glutamine + H2O <=> L-Glutamate + Ammonia (R00256, EC 3.5.1.2, 6.3.5.5). Catalysed by glutaminase: Sbal_3036; carbamoyl-phosphate synthase large subunit: Sbal_3304; carbamoyl-phosphate synthase small subunit: Sbal_3305.
- L-Glutamine => Carbamoyl phosphate. 2 ATP + L-Glutamine + HCO3- + H2O <=> 2 ADP + Orthophosphate + L-Glutamate + Carbamoyl phosphate (R00575, EC 6.3.5.5). Catalysed by carbamoyl-phosphate synthase large subunit: Sbal_3304; carbamoyl-phosphate synthase small subunit: Sbal_3305.
- L-Glutamine => D-Glucosamine 6-phosphate. L-Glutamine + D-Fructose 6-phosphate <=> L-Glutamate + D-Glucosamine 6-phosphate (R00768, EC 2.6.1.16). Catalysed by glutamine---fructose-6-phosphate transaminase (isomerizing): Sbal_1085, Sbal_4361.
- L-Glutamine => 5-Phosphoribosylamine. 5-Phosphoribosylamine + Diphosphate + L-Glutamate <=> L-Glutamine + 5-Phospho-alpha-D-ribose 1-diphosphate + H2O (R01072, EC 2.4.2.14). Catalysed by amidophosphoribosyltransferase: Sbal_2738.
- (S)-1-Pyrroline-5-carboxylate <=> L-Glutamate. (S)-1-Pyrroline-5-carboxylate + NAD+ + 2 H2O <=> L-Glutamate + NADH + H+ (R00707, EC 1.2.1.88). Catalysed by RHH-type transcriptional regulator, proline utilization regulon repressor / proline dehydrogenase / delta 1-pyrroline-5-carboxylate dehydrogenase: Sbal_3458.
- (S)-1-Pyrroline-5-carboxylate <=> L-Glutamate. (S)-1-Pyrroline-5-carboxylate + NADP+ + 2 H2O <=> L-Glutamate + NADPH + H+ (R00708, EC 1.2.1.88). Catalysed by RHH-type transcriptional regulator, proline utilization regulon repressor / proline dehydrogenase / delta 1-pyrroline-5-carboxylate dehydrogenase: Sbal_3458.
- L-Alanine <=> Pyruvate. L-Alanine + 2-Oxoglutarate <=> Pyruvate + L-Glutamate (R00258, EC 2.6.1.2). Catalysed by alanine-synthesizing transaminase: Sbal_2235, Sbal_4521.
- Pyruvate => L-Alanine. L-Alanine + NAD+ + H2O <=> Pyruvate + Ammonia + NADH + H+ (R00396, EC 1.4.1.1). Catalysed by alanine dehydrogenase: Sbal_2154.
- L-Alanine => Pyruvate. L-Alanine + Glyoxylate <=> Pyruvate + Glycine (R00369, EC 2.6.1.44). Catalysed by alanine-glyoxylate transaminase / serine-glyoxylate transaminase / serine-pyruvate transaminase: Sbal_4027.
- L-Aspartate <=> Oxaloacetate. L-Aspartate + 2-Oxoglutarate <=> Oxaloacetate + L-Glutamate (R00355, EC 2.6.1.1). Catalysed by aspartate aminotransferase: Sbal_2067.
- L-Aspartate => Oxaloacetate. L-Aspartate + H2O + Oxygen <=> Oxaloacetate + Ammonia + Hydrogen peroxide (R00357, EC 1.4.3.16). Catalysed by L-aspartate oxidase: Sbal_1194.
- L-Asparagine => L-Aspartate. L-Asparagine + H2O <=> L-Aspartate + Ammonia (R00485, EC 3.5.1.1). Catalysed by L-asparaginase: Sbal_2054, Sbal_3745; L-asparaginase / beta-aspartyl-peptidase: Sbal_1904.
- L-Aspartate => Fumarate. L-Aspartate <=> Fumarate + Ammonia (R00490, EC 4.3.1.1). Catalysed by aspartate ammonia-lyase: Sbal_3747.
- L-Aspartate <=> L-Asparagine. ATP + L-Aspartate + L-Glutamine + H2O <=> AMP + Diphosphate + L-Asparagine + L-Glutamate (R00578, EC 6.3.5.4). Catalysed by asparagine synthase (glutamine-hydrolysing): Sbal_1731.
- L-Aspartate => N6-(1,2-Dicarboxyethyl)-AMP. GTP + IMP + L-Aspartate <=> GDP + Orthophosphate + N6-(1,2-Dicarboxyethyl)-AMP (R01135, EC 6.3.4.4). Catalysed by adenylosuccinate synthase: Sbal_3193, Sbal_3649.
- N6-(1,2-Dicarboxyethyl)-AMP => Fumarate. N6-(1,2-Dicarboxyethyl)-AMP <=> Fumarate + AMP (R01083, EC 4.3.2.2). Catalysed by adenylosuccinate lyase: Sbal_2480.
- L-Aspartate => N-Carbamoyl-L-aspartate. Carbamoyl phosphate + L-Aspartate <=> Orthophosphate + N-Carbamoyl-L-aspartate (R01397, EC 2.1.3.2). Catalysed by aspartate carbamoyltransferase catalytic subunit: Sbal_1160.
- L-Aspartate => N-(L-Arginino)succinate. ATP + L-Citrulline + L-Aspartate <=> AMP + Diphosphate + N-(L-Arginino)succinate (R01954, EC 6.3.4.5). Catalysed by argininosuccinate synthase: Sbal_4121.
- N-(L-Arginino)succinate => Fumarate. N-(L-Arginino)succinate <=> Fumarate + L-Arginine (R01086, EC 4.3.2.1). Catalysed by argininosuccinate lyase: Sbal_4120.
